AGORA2 Helicobacter pylori R056a: Cholesterol metabolism
Organism: Helicobacter pylori R056a
3 reactions and 2 genes.
Reactions are grouped by the subsystem they have in other AGORA2 strains.

1. Dimethylallyltranstransferase (DMATT), EC 2.5.1.1
   Dimethylallyl diphosphate + Isopentenyl diphosphate => Geranyl diphosphate + Diphosphate  (cytoplasm)
   Genes: unknown genes and OUS_RS08800

2. Geranyltranstransferase (GRTT), EC 2.5.1.10
   Geranyl diphosphate + Isopentenyl diphosphate => Farnesyl diphosphate + Diphosphate  (cytoplasm)
   Genes: (OUS_RS08800 and unknown genes or OUS_RS08800

3. Farnesyltranstransferase (Trans, Trans, Cis-Geranylgeranyl Diphosphate-Generating) (FT), EC 2.5.1.-
   Farnesyl diphosphate + Isopentenyl diphosphate => Diphosphate + trans,trans,cis-Geranylgeranyl diphosphate  (cytoplasm)
   Genes: OUS_RS09675

Genes: OUS_RS08800, OUS_RS09675